Histidine metabolism in Parabacteroides goldsteinii
Subsystem of 328812.0 (lanl/friendlyNets), a genome-scale metabolic model of Parabacteroides goldsteinii. It holds 15 reactions and 13 genes.
The model file names no subsystems; reactions are grouped by the subsystem or pathway that their identifiers have in BiGG, VMH, KEGG or MetaCyc, so a group may be only a fragment of its pathway.

1. 5-Amino-2-oxopentanoate:2-oxoglutarate aminotransferase, EC 2.6.1.9
   L-histidinol-phosphate + 2-Oxoglutarate <-> imidazole acetol-phosphate + L-Glutamate  (cytosol)
   Genes: UBD76604.1

2. 5-Formiminotetrahydrofolate:L-glutamate N-formiminotransferase, EC 2.1.2.5
   L-Glutamate + 5-Formiminotetrahydrofolate <-> Tetrahydrofolate + N-Formimino-L-glutamate  (cytosol)
   Genes: UBD73109.1 or UBD73109.1

3. 1-(5-phospho-D-ribosyl)-ATP:diphosphate phospho-alpha-D-ribosyl-transferase, EC 2.4.2.17
   ATP + PRPP -> Phosphoribosyl-ATP + PPi + H+  (cytosol)
   Genes: UBD76606.1

4. Phosphoribosyl-ATP pyrophosphohydrolase, EC 3.6.1.31
   H2O + Phosphoribosyl-ATP -> PPi + 2 H+ + Phosphoribosyl-AMP  (cytosol)
   Genes: UBD72630.1

5. 1-(5-phospho-D-ribosyl)-AMP 1,6-hydrolase, EC 3.5.4.19
   Phosphoribosyl-AMP + H2O <-> phosphoribosylformiminoaicar-phosphate  (cytosol)
   Genes: UBD72630.1

6. N-(5'-Phospho-D-ribosylformimino)-5-amino-1- (5''-phospho-D-ribosyl)-4-imidazolecarboxamide ketol-isomerase, EC 5.3.1.16
   H+ + phosphoribosylformiminoaicar-phosphate <-> phosphoribulosylformimino-AICAR-phosphate  (cytosol)
   Genes: UBD72632.1

7. Imidazole-glycerol-3-phosphate synthase, EC 2.4.2.-, 4.1.3.-, 4.3.2.10
   L-Glutamine + phosphoribulosylformimino-AICAR-phosphate -> D-erythro-imidazol-glycerol-phosphate + AICAR + L-Glutamate + 2 H+  (cytosol)
   Genes: UBD72633.1 or UBD72631.1

8. D-erythro-1-(Imidazol-4-yl)glycerol 3-phosphate hydro-lyase, EC 4.2.1.19
   D-erythro-imidazol-glycerol-phosphate -> H2O + imidazole acetol-phosphate  (cytosol)
   Genes: UBD76603.1

9. L-Histidinol-phosphate phosphohydrolase, EC 3.1.3.15
   H2O + L-histidinol-phosphate -> L-Histidinol + Phosphate  (cytosol)
   Genes: UBD76603.1

10. L-Histidinol:NAD+ oxidoreductase, EC 1.1.1.23
   NAD + L-Histidinol <-> L-Histidinal + NADH + H+  (cytosol)
   Genes: UBD76605.1

11. L-Histidinal:NAD+ oxidoreductase, EC 1.1.1.23
   H2O + NAD + L-Histidinal -> NADH + 2 H+ + L-Histidine  (cytosol)
   Genes: UBD76605.1

12. L-histidine ammonia-lyase (urocanate-forming), EC 4.3.1.3
   L-Histidine -> Urocanate + NH3  (cytosol)
   Genes: UBD73106.1

13. 4,5-Dihydro-4-oxo-5-imidazolepropanoate hydro-lyase, EC 4.2.1.49
   H+ + 4-Imidazolone-5-propanoate <-> H2O + Urocanate  (cytosol)
   Genes: UBD73110.1

14. 4-imidazolone-5-propanoate amidohydrolase, EC 3.5.2.7
   4-Imidazolone-5-propanoate + H2O + H+ -> N-Formimino-L-glutamate  (cytosol)
   Genes: UBD73108.1

15. Imidazole acetaldehyde:NAD+ oxidoreductase, EC 1.2.1.3
   Imidazole acetaldehyde + H2O + NAD -> 4-Imidazoleacetate + NADH + 2 H+  (cytosol)
   Genes: UBD75089.1

Genes: UBD76604.1, UBD73106.1, UBD76606.1, UBD76603.1, UBD76605.1, UBD72630.1, UBD72632.1, UBD73108.1, UBD72633.1, UBD72631.1, UBD75089.1, UBD73110.1, UBD73109.1